Path2Models BMID000000142390: Fatty acid biosynthesis
Organism: Escherichia coli str. K-12 substr. MDS42
43 reactions and 13 genes.
The model assigns no subsystems; reactions are grouped by the KEGG pathway of their KEGG reaction, so a group may be only a fragment of its pathway. Arrows are two-way because the pipeline did not curate directions.

- H(+) + NADH(2-) + (2E)-Octadecenoyl-[acp] <-> Octadecanoyl-[acyl-carrier protein] + NAD(+) in the intracellular. R07765 (EC 1.3.1.93), encoded by ECMDS42_1086.
- H(+) + NADH(2-) + trans-Hexadec-2-enoyl-[acp] <-> NAD(+) + palmitoyl-[acyl-carrier protein] in the intracellular. Hexadecanoyl-[acyl-carrier protein]:malonyl-CoA C-acyltransferase(decarboxylating, oxoacyl- and enoyl-reducing) (EC 1.3.1.9, 2.3.1.86), encoded by ECMDS42_1086.
- CO(2) + 3-Oxostearoyl-[acp] + holo-[acyl-carrier protein] <-> carboxyacetyl-[acyl-carrier protein] + palmitoyl-[acyl-carrier protein] in the intracellular. R07762 (EC 2.3.1.179, 2.3.1.199, 2.3.1.41), encoded by ECMDS42_0916 or ECMDS42_1894.
- H(+) + trans-Hexadec-2-enoyl-[acp] + NADPH <-> NADP(+) + palmitoyl-[acyl-carrier protein] in the intracellular. Hexadecanoyl-[acyl-carrier protein:malonyl-CoA C-acyltransferase(decarboxylating, oxoacyl- and enoyl-reducing and thioester-hydrolysing) (EC 1.3.1.10, 2.3.1.85), encoded by ECMDS42_1086.
- H(+) + 3-Oxostearoyl-[acp] + NADPH <-> 3-Hydroxyoctadecanoyl-[acp] + NADP(+) in the intracellular. R07763 (EC 1.1.1.100), encoded by ECMDS42_0914.
- H2O + (2E)-Octadecenoyl-[acp] <-> 3-Hydroxyoctadecanoyl-[acp] in the intracellular. R07764 (EC 4.2.1.134), encoded by ECMDS42_0167.
- H(+) + 3-oxopalmitoyl-[acyl-carrier protein] + NADPH <-> (3R)-3-Hydroxypalmitoyl-[acyl-carrier protein] + NADP(+) in the intracellular. (3R)-3-Hydroxypalmitoyl-[acyl-carrier-protein]:NADP+ oxidoreductase (EC 1.1.1.100, 2.3.1.85, 2.3.1.86), encoded by ECMDS42_0914.
- H2O + trans-Hexadec-2-enoyl-[acp] <-> (3R)-3-Hydroxypalmitoyl-[acyl-carrier protein] in the intracellular. (3R)-3-Hydroxypalmitoyl-[acyl-carrier-protein] hydro-lyase (EC 2.3.1.85, 2.3.1.86, 4.2.1.59, 4.2.1.61), encoded by ECMDS42_0167 or ECMDS42_0806.
- H(+) + 3-Oxotetradecanoyl-[acp] + NADPH <-> (3R)-3-Hydroxytetradecanoyl-[acyl-carrier protein] + NADP(+) in the intracellular. (3R)-3-Hydroxytetradecanoyl-[acyl-carrier-protein]:NADP+ oxidoreductase (EC 1.1.1.100, 2.3.1.85, 2.3.1.86), encoded by ECMDS42_0914.
- H2O + trans-Tetradec-2-enoyl-[acp] <-> (3R)-3-Hydroxytetradecanoyl-[acyl-carrier protein] in the intracellular. (3R)-3-Hydroxypalmitoyl-[acyl-carrier-protein] hydro-lyase (EC 2.3.1.85, 2.3.1.86, 4.2.1.59, 4.2.1.61), encoded by ECMDS42_0167 or ECMDS42_0806.
- H(+) + 3-Oxododecanoyl-[acp] + NADPH <-> (R)-3-Hydroxydodecanoyl-[acp] + NADP(+) in the intracellular. (3R)-3-Hydroxydodecanoyl-[acyl-carrier-protein]:NADP+ oxidoreductase (EC 1.1.1.100, 2.3.1.85, 2.3.1.86), encoded by ECMDS42_0914.
- H2O + trans-Dodec-2-enoyl-[acp] <-> (R)-3-Hydroxydodecanoyl-[acp] in the intracellular. (3R)-3-Hydroxybutanoyl-[acyl-carrier-protein] hydro-lyase (EC 2.3.1.85, 2.3.1.86, 4.2.1.58, 4.2.1.59, 4.2.1.60, 4.2.1.61), encoded by ECMDS42_0167 or ECMDS42_0806.
- H(+) + 3-Oxodecanoyl-[acp] + NADPH <-> (3R)-3-Hydroxydecanoyl-[acyl-carrier protein] + NADP(+) in the intracellular. (3R)-3-Hydroxydecanoyl-[acyl-carrier-protein]:NADP+ oxidoreductase (EC 1.1.1.100, 2.3.1.85, 2.3.1.86), encoded by ECMDS42_0914.
- H2O + trans-Dec-2-enoyl-[acp] <-> (3R)-3-Hydroxydecanoyl-[acyl-carrier protein] in the intracellular. (3R)-3-Hydroxybutanoyl-[acyl-carrier-protein] hydro-lyase (EC 2.3.1.85, 2.3.1.86, 4.2.1.58, 4.2.1.59, 4.2.1.60, 4.2.1.61), encoded by ECMDS42_0167 or ECMDS42_0806.
- H(+) + 3-Oxooctanoyl-[acp] + NADPH <-> (3R)-3-Hydroxyoctanoyl-[acyl-carrier protein] + NADP(+) in the intracellular. (3R)-3-Hydroxyoctanoyl-[acyl-carrier-protein]:NADP+ oxidoreductase (EC 1.1.1.100, 2.3.1.85, 2.3.1.86), encoded by ECMDS42_0914.
- H2O + trans-Oct-2-enoyl-[acp] <-> (3R)-3-Hydroxyoctanoyl-[acyl-carrier protein] in the intracellular. (3R)-3-Hydroxybutanoyl-[acyl-carrier-protein] hydro-lyase (EC 2.3.1.85, 2.3.1.86, 4.2.1.58, 4.2.1.59, 4.2.1.61), encoded by ECMDS42_0167 or ECMDS42_0806.
- H(+) + 3-Oxohexanoyl-[acp] + NADPH <-> (R)-3-Hydroxyhexanoyl-[acp] + NADP(+) in the intracellular. (3R)-3-Hydroxyhexanoyl-[acyl-carrier-protein]:NADP+ oxidoreductase (EC 1.1.1.100, 2.3.1.85, 2.3.1.86), encoded by ECMDS42_0914.
- H2O + trans-Hex-2-enoyl-[acp] <-> (R)-3-Hydroxyhexanoyl-[acp] in the intracellular. (3R)-3-Hydroxybutanoyl-[acyl-carrier-protein] hydro-lyase (EC 2.3.1.85, 2.3.1.86, 4.2.1.58, 4.2.1.59), encoded by ECMDS42_0167 or ECMDS42_0806.
- H(+) + acetoacetyl-[acyl-carrier protein] + NADPH <-> NADP(+) + (3R)-3-Hydroxybutanoyl-[acyl-carrier protein] in the intracellular. (3R)-3-Hydroxybutanoyl-[acyl-carrier protein]:NADP+ oxidoreductase (EC 1.1.1.100, 2.3.1.85, 2.3.1.86), encoded by ECMDS42_0914.
- H2O + But-2-enoyl-[acyl-carrier protein] <-> (3R)-3-Hydroxybutanoyl-[acyl-carrier protein] in the intracellular. (3R)-3-Hydroxybutanoyl-[acyl-carrier-protein] hydro-lyase (EC 4.2.1.58, 4.2.1.59), encoded by ECMDS42_0167 or ECMDS42_0806.
- H(+) + trans-Tetradec-2-enoyl-[acp] + NADPH <-> NADP(+) + myristoyl-[acyl-carrier protein] in the intracellular. Tetradecanoyl-[acyl-carrier protein]:malonyl-CoA C-acyltransferase(decarboxylating, oxoacyl- and enoyl-reducing and thioester-hydrolysing) (EC 1.3.1.10, 2.3.1.85), encoded by ECMDS42_1086.
- CO(2) + 3-oxopalmitoyl-[acyl-carrier protein] + holo-[acyl-carrier protein] <-> carboxyacetyl-[acyl-carrier protein] + myristoyl-[acyl-carrier protein] in the intracellular. Tetradecanoyl-[acyl-carrier protein]:malonyl-[acyl-carrier-protein] C-acyltransferase (decarboxylating) (EC 2.3.1.179, 2.3.1.180, 2.3.1.41, 2.3.1.85, 2.3.1.86), encoded by ECMDS42_0916 or ECMDS42_1894.
- acetyl-[acyl-carrier protein] + carboxyacetyl-[acyl-carrier protein] <-> acetoacetyl-[acyl-carrier protein] + CO(2) + holo-[acyl-carrier protein] in the intracellular. Acyl-[acyl-carrier-protein]:malonyl-[acyl-carrier-protein] C-acyltransferase (decarboxylating) (EC 2.3.1.179, 2.3.1.180, 2.3.1.41, 2.3.1.85, 2.3.1.86), encoded by ECMDS42_0912 or ECMDS42_1894 or ECMDS42_0916.
- CoA + acetyl-[acyl-carrier protein] <-> acetyl-CoA(4-) + holo-[acyl-carrier protein] in the intracellular. acetyl-CoA:[acyl-carrier-protein] S-acetyltransferase (EC 2.3.1.179, 2.3.1.180, 2.3.1.38, 2.3.1.41, 2.3.1.85, 2.3.1.86), encoded by ECMDS42_0912.
- CO(2) + 3-Oxotetradecanoyl-[acp] + holo-[acyl-carrier protein] <-> carboxyacetyl-[acyl-carrier protein] + a dodecanoyl-[acp] in the intracellular. dodecanoyl-[acyl-carrier-protein]:malonyl-[acyl-carrier-protein] C-acyltransferase (decarboxylating) (EC 2.3.1.179, 2.3.1.180, 2.3.1.41, 2.3.1.85, 2.3.1.86), encoded by ECMDS42_0916 or ECMDS42_1894.
- H(+) + NADH(2-) + trans-Dodec-2-enoyl-[acp] <-> a dodecanoyl-[acp] + NAD(+) in the intracellular. Dodecanoyl-[acyl-carrier protein]:malonyl-CoA C-acyltransferase(decarboxylating, oxoacyl- and enoyl-reducing) (EC 1.3.1.9, 2.3.1.86), encoded by ECMDS42_1086.
- H(+) + trans-Dodec-2-enoyl-[acp] + NADPH <-> NADP(+) + a dodecanoyl-[acp] in the intracellular. Dodecanoyl-[acyl-carrier protein]: malonyl-CoA C-acyltransferase(decarboxylating, oxoacyl- and enoyl-reducing and thioester-hydrolysing) (EC 1.3.1.10, 2.3.1.85), encoded by ECMDS42_1086.
- H(+) + trans-Dec-2-enoyl-[acp] + NADPH <-> decanoyl-[acyl-carrier protein] + NADP(+) in the intracellular. Decanoyl-[acyl-carrier protein]:malonyl-CoA C-acyltransferase(decarboxylating, oxoacyl- and enoyl-reducing and thioester-hydrolysing) (EC 1.3.1.10, 2.3.1.85), encoded by ECMDS42_1086.
- CO(2) + 3-Oxododecanoyl-[acp] + holo-[acyl-carrier protein] <-> decanoyl-[acyl-carrier protein] + carboxyacetyl-[acyl-carrier protein] in the intracellular. Decanoyl-[acyl-carrier protein]:malonyl-[acyl-carrier-protein] C-acyltransferase (decarboxylating) (EC 2.3.1.179, 2.3.1.180, 2.3.1.41, 2.3.1.85, 2.3.1.86), encoded by ECMDS42_0916 or ECMDS42_1894.
- H(+) + NADH(2-) + trans-Dec-2-enoyl-[acp] <-> decanoyl-[acyl-carrier protein] + NAD(+) in the intracellular. Decanoyl-[acyl-carrier protein]:malonyl-CoA C-acyltransferase(decarboxylating, oxoacyl- and enoyl-reducing) (EC 1.3.1.9, 2.3.1.86), encoded by ECMDS42_1086.
- H(+) + NADH(2-) + trans-Tetradec-2-enoyl-[acp] <-> myristoyl-[acyl-carrier protein] + NAD(+) in the intracellular. Tetradecanoyl-[acyl-carrier protein]:malonyl-CoA C-acyltransferase(decarboxylating, oxoacyl- and enoyl-reducing) (EC 1.3.1.9, 2.3.1.86), encoded by ECMDS42_1086.
- H(+) + NADH(2-) + trans-Oct-2-enoyl-[acp] <-> NAD(+) + octanoyl-[acyl-carrier protein] in the intracellular. Octanoyl-[acyl-carrier protein]:malonyl-CoA C-acyltransferase(decarboxylating, oxoacyl- and enoyl-reducing) (EC 1.3.1.9, 2.3.1.86), encoded by ECMDS42_1086.
- H(+) + NADH(2-) + trans-Hex-2-enoyl-[acp] <-> Hexanoyl-[acp] + NAD(+) in the intracellular. Hexanoyl-[acyl-carrier protein]:malonyl-CoA C-acyltransferase(decarboxylating, oxoacyl- and enoyl-reducing) (EC 1.3.1.9, 2.3.1.86), encoded by ECMDS42_1086.
- CO(2) + 3-Oxooctanoyl-[acp] + holo-[acyl-carrier protein] <-> carboxyacetyl-[acyl-carrier protein] + Hexanoyl-[acp] in the intracellular. hexanoyl-[acyl-carrier protein]:malonyl-[acyl-carrier-protein] C-acyltransferase (decarboxylating) (EC 2.3.1.179, 2.3.1.180, 2.3.1.41, 2.3.1.85, 2.3.1.86), encoded by ECMDS42_0916 or ECMDS42_1894.
- H(+) + trans-Hex-2-enoyl-[acp] + NADPH <-> Hexanoyl-[acp] + NADP(+) in the intracellular. Hexanoyl-[acyl-carrier protein]:oxoacyl- and enoyl-reducing and thioester-hydrolysing) (EC 1.3.1.10, 2.3.1.85), encoded by ECMDS42_1086.
- H(+) + trans-Oct-2-enoyl-[acp] + NADPH <-> NADP(+) + octanoyl-[acyl-carrier protein] in the intracellular. Octanoyl-[acyl-carrier protein]:malonyl-CoA C-acyltransferase(decarboxylating, oxoacyl- and enoyl-reducing and thioester-hydrolysing) (EC 1.3.1.10, 2.3.1.85), encoded by ECMDS42_1086.
- H(+) + But-2-enoyl-[acyl-carrier protein] + NADPH <-> Butyryl-[acp] + NADP(+) in the intracellular. Butyryl-[acyl-carrier protein]:malonyl-CoA C-acyltransferase(decarboxylating, oxoacyl- and enoyl-reducing and thioester-hydrolysing) (EC 1.3.1.10), encoded by ECMDS42_1086.
- CO(2) + 3-Oxohexanoyl-[acp] + holo-[acyl-carrier protein] <-> carboxyacetyl-[acyl-carrier protein] + Butyryl-[acp] in the intracellular. butyryl-[acyl-carrier protein]:malonyl-[acyl-carrier-protein] C-acyltransferase (decarboxylating) (EC 2.3.1.179, 2.3.1.180, 2.3.1.41, 2.3.1.85, 2.3.1.86), encoded by ECMDS42_0916 or ECMDS42_1894.
- H(+) + NADH(2-) + But-2-enoyl-[acyl-carrier protein] <-> Butyryl-[acp] + NAD(+) in the intracellular. Butyryl-[acyl-carrier protein]:malonyl-CoA C-acyltransferase(decarboxylating, oxoacyl- and enoyl-reducing) (EC 1.3.1.9, 2.3.1.86), encoded by ECMDS42_1086.
- CO(2) + 3-Oxodecanoyl-[acp] + holo-[acyl-carrier protein] <-> carboxyacetyl-[acyl-carrier protein] + octanoyl-[acyl-carrier protein] in the intracellular. Octanoyl-[acyl-carrier protein]:malonyl-[acyl-carrier-protein] C-acyltransferase (decarboxylating) (EC 2.3.1.179, 2.3.1.180, 2.3.1.41, 2.3.1.85, 2.3.1.86), encoded by ECMDS42_0916 or ECMDS42_1894.
- CoA + carboxyacetyl-[acyl-carrier protein] <-> malonyl-CoA(5-) + holo-[acyl-carrier protein] in the intracellular. Malonyl-CoA:[acyl-carrier-protein] S-malonyltransferase (EC 2.3.1.0, 2.3.1.39, 2.3.1.85, 2.3.1.86), encoded by ECMDS42_0913.
- H(+) + malonyl-CoA(5-) + ADP + phosphate <-> acetyl-CoA(4-) + ATP + bicarbonate in the intracellular. Acetyl-CoA:carbon-dioxide ligase (ADP-forming) (EC 6.4.1.2), encoded by ECMDS42_0172 or ECMDS42_1887 or ECMDS42_2717 or ECMDS42_2718.
- diphosphate(3-) + AMP + palmitoyl-CoA <-> palmitate + CoA + ATP in the intracellular. Palmitate:CoA ligase (AMP-forming) (EC 6.2.1.12, 6.2.1.3), encoded by ECMDS42_1479.

Genes: ECMDS42_1086, ECMDS42_0167, ECMDS42_0916, ECMDS42_1894, ECMDS42_0914, ECMDS42_0912, ECMDS42_0806, ECMDS42_0913, ECMDS42_1479, ECMDS42_0172, ECMDS42_1887, ECMDS42_2717, ECMDS42_2718